One subsystem of 2702.457 (emmamglass/bacterialvaginosis_interactions), a genome-scale metabolic model of Gardnerella vaginalis: 4 reactions and 2 genes.
The model file names no subsystems; reactions are grouped by the subsystem or pathway that their identifiers have in BiGG, VMH, KEGG or MetaCyc, so a group may be only a fragment of its pathway.
The model names genes by KEGG entries, such as sbr:SY1_23010. These are probably homologs, not this organism's own genes.

- Riboflavin + ATP ⇌ FMN + ADP in the cytosol. ATP:riboflavin 5'-phosphotransferase (EC 2.7.1.26), encoded by sbr:SY1_23010.
- ATP + FMN → PPi + FAD in the cytosol. ATP:FMN adenylyltransferase (EC 2.7.7.2), encoded by sbr:SY1_23010.
- 5-Amino-6--5-phosphoribitylaminouracil + H2O → 4--1-D-Ribitylamino-5-aminouracil + Phosphate in the cytosol. 5-amino-6-(5-phosphoribitylamino)uracil phosphatase (EC 3.1.3.-, 3.1.3.104), encoded by cpat:CLPA_c11640.
- FAD + H2O → FMN + AMP + 2 H+ in the cytosol. FAD nucleotidohydrolase (EC 3.6.1.18, 3.6.1.9), no gene assigned.

Genes: sbr:SY1_23010, cpat:CLPA_c11640

Subsystem: Riboflavin metabolism